Folate metabolism in Homo sapiens
Subsystem of ecModel_batch (SysBioChalmers/EnzymeConstrained_humanModels), a genome-scale metabolic model of Homo sapiens. It holds 112 reactions and 16 genes.

reaction | equation | compartment | EC | gene rule | PMID
arm_HMR_4656: (arm) | folate + NADPH => pmet_HMR_4656 | mitochondria | - | DHFR2 or DHFR | -
HMR_4656No1: (No1) | 5.4466e-06 prot_Q86XF0 [extracellular] + pmet_HMR_4656 [mitochondria] => dihydrofolate [mitochondria] + NADP+ [mitochondria] | several | - | DHFR2 | -
arm_HMR_4335: (arm) | dihydrofolate + H+ + NADPH => pmet_HMR_4335 | mitochondria | - | DHFR2 or DHFR | -
HMR_4335No1: (No1) | 5.4466e-06 prot_Q86XF0 [extracellular] + pmet_HMR_4335 [mitochondria] => NADP+ [mitochondria] + THF [mitochondria] | several | - | DHFR2 | -
arm_HMR_4340: (arm) | ATP + formate + THF => pmet_HMR_4340 | mitochondria | - | MTHFD2 or MTHFD1L or MTHFD2L | -
HMR_4340No1: (No1) | pmet_HMR_4340 [mitochondria] + 2.073e-06 prot_P13995 [extracellular] => 10-formyl-THF [mitochondria] + ADP [mitochondria] + Pi [mitochondria] | several | - | MTHFD2 | -
arm_HMR_4505: (arm) | 10-formyl-THF + H+ => pmet_HMR_4505 | mitochondria | - | MTHFD2 or MTHFD1L or MTHFD2L | -
HMR_4505No1: (No1) | 2.073e-06 prot_P13995 [extracellular] + pmet_HMR_4505 [mitochondria] => 5,10-methenyl-THF [mitochondria] + H2O [mitochondria] | several | - | MTHFD2 | -
arm_HMR_4440: (arm) | 5,10-methenyl-THF + NADH => pmet_HMR_4440 | mitochondria | - | MTHFD2 or MTHFD2L | -
HMR_4440No1: (No1) | 2.073e-06 prot_P13995 [extracellular] + pmet_HMR_4440 [mitochondria] => 5,10-methylene-THF [mitochondria] + NAD+ [mitochondria] | several | - | MTHFD2 | -
arm_HMR_4440_REV: (reversible) (arm) | 5,10-methylene-THF + NAD+ => pmet_HMR_4440_REV | mitochondria | - | MTHFD2 or MTHFD2L | -
HMR_4440_REVNo1: (reversible) (No1) | 2.073e-06 prot_P13995 [extracellular] + pmet_HMR_4440_REV [mitochondria] => 5,10-methenyl-THF [mitochondria] + NADH [mitochondria] | several | - | MTHFD2 | -
arm_HMR_4444: (arm) | 5,10-methenyl-THF + NADPH => pmet_HMR_4444 | mitochondria | - | MTHFD2 or MTHFD1 or MTHFD1L | -
HMR_4444No1: (No1) | 2.073e-06 prot_P13995 [extracellular] + pmet_HMR_4444 [mitochondria] => 5,10-methylene-THF [mitochondria] + NADP+ [mitochondria] | several | - | MTHFD2 | -
arm_HMR_4444_REV: (reversible) (arm) | 5,10-methylene-THF + NADP+ => pmet_HMR_4444_REV | mitochondria | - | MTHFD2 or MTHFD1 or MTHFD1L | -
HMR_4444_REVNo1: (reversible) (No1) | 2.073e-06 prot_P13995 [extracellular] + pmet_HMR_4444_REV [mitochondria] => 5,10-methenyl-THF [mitochondria] + NADPH [mitochondria] | several | - | MTHFD2 | -
HMR_4665No1: (No1) | 5,10-methenyl-THF [mitochondria] + H2O [mitochondria] + 3.0899e-07 prot_P09622 [extracellular] + 3.0899e-07 prot_P23378 [extracellular] + 3.0899e-07 prot_P23434 [extracellular] + 3.0899e-07 prot_P48728 [extracellular] => 5-formyl-THF [mitochondria] + H+ [mitochondria] | several | - | DLD and GCSH and AMT and GLDC | -
HMR_4666No1: (No1) | 5-formyl-THF [mitochondria] + ATP [mitochondria] + 0.00027778 prot_P49914 [extracellular] => 5,10-methenyl-THF [mitochondria] + ADP [mitochondria] + Pi [mitochondria] | several | - | MTHFS | -
arm_HMR_4505_REV: (reversible) (arm) | 5,10-methenyl-THF + H2O => pmet_HMR_4505_REV | mitochondria | - | MTHFD2 or MTHFD1L or MTHFD2L | -
HMR_4505_REVNo1: (reversible) (No1) | 2.073e-06 prot_P13995 [extracellular] + pmet_HMR_4505_REV [mitochondria] => 10-formyl-THF [mitochondria] + H+ [mitochondria] | several | - | MTHFD2 | -
HMR_7909No1: (No1) | 10-formyl-THF [mitochondria] + 4 ATP [mitochondria] + 4 glutamate [mitochondria] + 0.00023742 prot_Q05932 [extracellular] => 10-formyl-THF-glu(5) [mitochondria] + 4 ADP [mitochondria] + 4 H+ [mitochondria] + 4 Pi [mitochondria] | several | - | FPGS | -
HMR_7911No1: (No1) | 10-formyl-THF-glu(5) [mitochondria] + ATP [mitochondria] + glutamate [mitochondria] + 0.00023742 prot_Q05932 [extracellular] => 10-formyl-THF-glu(6) [mitochondria] + ADP [mitochondria] + H+ [mitochondria] + Pi [mitochondria] | several | - | FPGS | -
HMR_7913No1: (No1) | 10-formyl-THF-glu(6) [mitochondria] + ATP [mitochondria] + glutamate [mitochondria] + 0.00023742 prot_Q05932 [extracellular] => 10-formyl-THF-glu(7) [mitochondria] + ADP [mitochondria] + H+ [mitochondria] + Pi [mitochondria] | several | - | FPGS | -
HMR_4505_REVNo2: (reversible) (No2) | 1.7361e-05 prot_Q6UB35 [extracellular] + pmet_HMR_4505_REV [mitochondria] => 10-formyl-THF [mitochondria] + H+ [mitochondria] | several | - | MTHFD1L | -
HMR_4505_REVNo3: (reversible) (No3) | 2.073e-06 prot_Q9H903 [extracellular] + pmet_HMR_4505_REV [mitochondria] => 10-formyl-THF [mitochondria] + H+ [mitochondria] | several | - | MTHFD2L | -
HMR_4444_REVNo2: (reversible) (No2) | 2.7778e-05 prot_P11586 [extracellular] + pmet_HMR_4444_REV [mitochondria] => 5,10-methenyl-THF [mitochondria] + NADPH [mitochondria] | several | - | MTHFD1 | -
HMR_4444_REVNo3: (reversible) (No3) | 1.7361e-05 prot_Q6UB35 [extracellular] + pmet_HMR_4444_REV [mitochondria] => 5,10-methenyl-THF [mitochondria] + NADPH [mitochondria] | several | - | MTHFD1L | -
HMR_4444No2: (No2) | 2.073e-06 prot_P11586 [extracellular] + pmet_HMR_4444 [mitochondria] => 5,10-methylene-THF [mitochondria] + NADP+ [mitochondria] | several | - | MTHFD1 | -
HMR_4444No3: (No3) | 1.7361e-05 prot_Q6UB35 [extracellular] + pmet_HMR_4444 [mitochondria] => 5,10-methylene-THF [mitochondria] + NADP+ [mitochondria] | several | - | MTHFD1L | -
HMR_4440_REVNo2: (reversible) (No2) | 2.073e-06 prot_Q9H903 [extracellular] + pmet_HMR_4440_REV [mitochondria] => 5,10-methenyl-THF [mitochondria] + NADH [mitochondria] | several | - | MTHFD2L | -
HMR_4440No2: (No2) | 2.073e-06 prot_Q9H903 [extracellular] + pmet_HMR_4440 [mitochondria] => 5,10-methylene-THF [mitochondria] + NAD+ [mitochondria] | several | - | MTHFD2L | -
HMR_4505No2: (No2) | 1.7361e-05 prot_Q6UB35 [extracellular] + pmet_HMR_4505 [mitochondria] => 5,10-methenyl-THF [mitochondria] + H2O [mitochondria] | several | - | MTHFD1L | -
HMR_4505No3: (No3) | 2.073e-06 prot_Q9H903 [extracellular] + pmet_HMR_4505 [mitochondria] => 5,10-methenyl-THF [mitochondria] + H2O [mitochondria] | several | - | MTHFD2L | -
HMR_4340No2: (No2) | pmet_HMR_4340 [mitochondria] + 4.5687e-05 prot_Q6UB35 [extracellular] => 10-formyl-THF [mitochondria] + ADP [mitochondria] + Pi [mitochondria] | several | - | MTHFD1L | -
HMR_4340No3: (No3) | pmet_HMR_4340 [mitochondria] + 2.073e-06 prot_Q9H903 [extracellular] => 10-formyl-THF [mitochondria] + ADP [mitochondria] + Pi [mitochondria] | several | - | MTHFD2L | -
HMR_8115No1: (No1) | 4 ATP [mitochondria] + 4 glutamate [mitochondria] + THF [mitochondria] + 0.00023742 prot_Q05932 [extracellular] => 4 ADP [mitochondria] + 4 H+ [mitochondria] + pentaglutamyl-folate(THF) [mitochondria] + 4 Pi [mitochondria] | several | - | FPGS | -
HMR_8116No1: (No1) | ATP [mitochondria] + glutamate [mitochondria] + pentaglutamyl-folate(THF) [mitochondria] + 0.00023742 prot_Q05932 [extracellular] => ADP [mitochondria] + H+ [mitochondria] + hexaglutamyl-folate(THF) [mitochondria] + Pi [mitochondria] | several | - | FPGS | -
HMR_8117No1: (No1) | ATP [mitochondria] + glutamate [mitochondria] + hexaglutamyl-folate(THF) [mitochondria] + 0.00023742 prot_Q05932 [extracellular] => ADP [mitochondria] + H+ [mitochondria] + heptaglutamyl-folate(THF) [mitochondria] + Pi [mitochondria] | several | - | FPGS | -
HMR_3923No1: (No1) | glycine [mitochondria] + NAD+ [mitochondria] + THF [mitochondria] + 4.8393e-07 prot_P09622 [extracellular] + 4.8393e-07 prot_P23378 [extracellular] + 4.8393e-07 prot_P23434 [extracellular] + 4.8393e-07 prot_P48728 [extracellular] => 5,10-methylene-THF [mitochondria] + CO2 [mitochondria] + H+ [mitochondria] + NADH [mitochondria] + NH3 [mitochondria] | several | - | DLD and GCSH and AMT and GLDC | -
arm_HMR_4335_REV: (reversible) (arm) | NADP+ + THF => pmet_HMR_4335_REV | mitochondria | - | DHFR2 or DHFR | -
HMR_4335_REVNo1: (reversible) (No1) | 5.4466e-06 prot_Q86XF0 [extracellular] + pmet_HMR_4335_REV [mitochondria] => dihydrofolate [mitochondria] + H+ [mitochondria] + NADPH [mitochondria] | several | - | DHFR2 | -
HMR_8112No1: (No1) | 4 ATP [mitochondria] + dihydrofolate [mitochondria] + 4 glutamate [mitochondria] + 0.00023742 prot_Q05932 [extracellular] => 4 ADP [mitochondria] + 4 H+ [mitochondria] + pentaglutamyl-folate(DHF) [mitochondria] + 4 Pi [mitochondria] | several | - | FPGS | -
HMR_8113No1: (No1) | ATP [mitochondria] + glutamate [mitochondria] + pentaglutamyl-folate(DHF) [mitochondria] + 0.00023742 prot_Q05932 [extracellular] => ADP [mitochondria] + H+ [mitochondria] + hexaglutamyl-folate(DHF) [mitochondria] + Pi [mitochondria] | several | - | FPGS | -
HMR_8114No1: (No1) | ATP [mitochondria] + glutamate [mitochondria] + hexaglutamyl-folate(DHF) [mitochondria] + 0.00023742 prot_Q05932 [extracellular] => ADP [mitochondria] + H+ [mitochondria] + heptaglutamyl-folate(DHF) [mitochondria] + Pi [mitochondria] | several | - | FPGS | -
HMR_4335_REVNo2: (reversible) (No2) | 5.4466e-06 prot_P00374 [extracellular] + pmet_HMR_4335_REV [mitochondria] => dihydrofolate [mitochondria] + H+ [mitochondria] + NADPH [mitochondria] | several | - | DHFR | -
HMR_4335No2: (No2) | 5.4466e-06 prot_P00374 [extracellular] + pmet_HMR_4335 [mitochondria] => NADP+ [mitochondria] + THF [mitochondria] | several | - | DHFR | -
HMR_4656No2: (No2) | 5.4466e-06 prot_P00374 [extracellular] + pmet_HMR_4656 [mitochondria] => dihydrofolate [mitochondria] + NADP+ [mitochondria] | several | - | DHFR | -
HMR_7922No1: (No1) | 10-formyl-THF-glu(7) + H2O + 5.763e-06 prot_Q92820 => 10-formyl-THF-glu(6) + glutamate | extracellular | - | GGH | -
HMR_7921No1: (No1) | 10-formyl-THF-glu(6) + H2O + 5.763e-06 prot_Q92820 => 10-formyl-THF-glu(5) + glutamate | extracellular | - | GGH | -
HMR_7920No1: (No1) | 10-formyl-THF-glu(5) + 4 H2O + 5.763e-06 prot_Q92820 => 10-formyl-THF + 4 glutamate | extracellular | - | GGH | -
HMR_7925No1: (No1) | 10-formyl-THF-glu(7) [lysosome] + H2O [lysosome] + 5.763e-06 prot_Q92820 [extracellular] => 10-formyl-THF-glu(6) [lysosome] + glutamate [lysosome] | several | - | GGH | -
HMR_7919No1: (No1) | 10-formyl-THF-glu(6) [lysosome] + H2O [lysosome] + 5.763e-06 prot_Q92820 [extracellular] => 10-formyl-THF-glu(5) [lysosome] + glutamate [lysosome] | several | - | GGH | -
HMR_7916No1: (No1) | 10-formyl-THF-glu(5) [lysosome] + 4 H2O [lysosome] + 5.763e-06 prot_Q92820 [extracellular] => 10-formyl-THF [lysosome] + 4 glutamate [lysosome] | several | - | GGH | -
HMR_8139No1: (No1) | H2O + heptaglutamyl-folate(DHF) + 5.763e-06 prot_Q92820 => glutamate + hexaglutamyl-folate(DHF) | extracellular | - | GGH | -
HMR_8135No1: (No1) | H2O + hexaglutamyl-folate(DHF) + 5.763e-06 prot_Q92820 => glutamate + pentaglutamyl-folate(DHF) | extracellular | - | GGH | -
HMR_8129No1: (No1) | 4 H2O + pentaglutamyl-folate(DHF) + 5.763e-06 prot_Q92820 => dihydrofolate + 4 glutamate | extracellular | - | GGH | -
HMR_8140No1: (No1) | H2O [lysosome] + heptaglutamyl-folate(DHF) [lysosome] + 5.763e-06 prot_Q92820 [extracellular] => glutamate [lysosome] + hexaglutamyl-folate(DHF) [lysosome] | several | - | GGH | -
HMR_8136No1: (No1) | H2O [lysosome] + hexaglutamyl-folate(DHF) [lysosome] + 5.763e-06 prot_Q92820 [extracellular] => glutamate [lysosome] + pentaglutamyl-folate(DHF) [lysosome] | several | - | GGH | -
HMR_8130No1: (No1) | 4 H2O [lysosome] + pentaglutamyl-folate(DHF) [lysosome] + 5.763e-06 prot_Q92820 [extracellular] => dihydrofolate [lysosome] + 4 glutamate [lysosome] | several | - | GGH | -
HMR_8141No1: (No1) | H2O + heptaglutamyl-folate(THF) + 5.763e-06 prot_Q92820 => glutamate + hexaglutamyl-folate(THF) | extracellular | - | GGH | -
HMR_8137No1: (No1) | H2O + hexaglutamyl-folate(THF) + 5.763e-06 prot_Q92820 => glutamate + pentaglutamyl-folate(THF) | extracellular | - | GGH | -
HMR_8132No1: (No1) | 4 H2O + pentaglutamyl-folate(THF) + 5.763e-06 prot_Q92820 => 4 glutamate + THF | extracellular | - | GGH | -
HMR_8142No1: (No1) | H2O [lysosome] + heptaglutamyl-folate(THF) [lysosome] + 5.763e-06 prot_Q92820 [extracellular] => glutamate [lysosome] + hexaglutamyl-folate(THF) [lysosome] | several | - | GGH | -
HMR_8138No1: (No1) | H2O [lysosome] + hexaglutamyl-folate(THF) [lysosome] + 5.763e-06 prot_Q92820 [extracellular] => glutamate [lysosome] + pentaglutamyl-folate(THF) [lysosome] | several | - | GGH | -
HMR_8133No1: (No1) | 4 H2O [lysosome] + pentaglutamyl-folate(THF) [lysosome] + 5.763e-06 prot_Q92820 [extracellular] => 4 glutamate [lysosome] + THF [lysosome] | several | - | GGH | -
HMR_8143No1: (No1) | 5-formyl-THF [cytosol] + ATP [cytosol] + 0.00027778 prot_P49914 [extracellular] => 5,10-methenyl-THF [cytosol] + ADP [cytosol] + Pi [cytosol] | several | - | MTHFS | -
HMR_4442No1: (No1) | 5,10-methenyl-THF [cytosol] + NADPH [cytosol] + 2.073e-06 prot_P11586 [extracellular] => 5,10-methylene-THF [cytosol] + NADP+ [cytosol] | several | - | MTHFD1 | -
HMR_4446No1: (No1) | 5,10-methylene-THF [cytosol] + 2 H+ [cytosol] + NADPH [cytosol] + 1.7361e-06 prot_P42898 [extracellular] => 5-methyl-THF [cytosol] + NADP+ [cytosol] | several | - | MTHFR | -
HMR_4448No1: (No1) | 5,10-methylene-THF [cytosol] + 2 H+ [cytosol] + NADH [cytosol] + 1.7361e-06 prot_P42898 [extracellular] => 5-methyl-THF [cytosol] + NAD+ [cytosol] | several | - | MTHFR | -
HMR_4442_REVNo1: (reversible) (No1) | 5,10-methylene-THF [cytosol] + NADP+ [cytosol] + 2.7778e-05 prot_P11586 [extracellular] => 5,10-methenyl-THF [cytosol] + NADPH [cytosol] | several | - | MTHFD1 | -
HMR_8144No1: (No1) | 5,10-methenyl-THF [cytosol] + NADH [cytosol] + 2.073e-06 prot_P11586 [extracellular] => 5,10-methylene-THF [cytosol] + NAD+ [cytosol] | several | - | MTHFD1 | -
HMR_8144_REVNo1: (reversible) (No1) | 5,10-methylene-THF [cytosol] + NAD+ [cytosol] + 2.0425e-06 prot_P11586 [extracellular] => 5,10-methenyl-THF [cytosol] + NADH [cytosol] | several | - | MTHFD1 | -
HMR_4503_REVNo1: (reversible) (No1) | 5,10-methenyl-THF [cytosol] + H2O [cytosol] + 2.073e-06 prot_P11586 [extracellular] => 10-formyl-THF [cytosol] + H+ [cytosol] | several | - | MTHFD1 | -
HMR_4336No1: (No1) | 10-formyl-THF [cytosol] + H2O [cytosol] + NADP+ [cytosol] + 0.00027778 prot_Q3SY69 [extracellular] => CO2 [cytosol] + H+ [cytosol] + NADPH [cytosol] + THF [cytosol] | several | - | ALDH1L2 | -
HMR_4338No1: (No1) | ATP [cytosol] + formate [cytosol] + THF [cytosol] + 4.5687e-05 prot_P11586 [extracellular] => 10-formyl-THF [cytosol] + ADP [cytosol] + Pi [cytosol] | several | - | MTHFD1 | -
HMR_4503No1: (No1) | 10-formyl-THF [cytosol] + H+ [cytosol] + 2.073e-06 prot_P11586 [extracellular] => 5,10-methenyl-THF [cytosol] + H2O [cytosol] | several | - | MTHFD1 | -
HMR_7908No1: (No1) | 10-formyl-THF [cytosol] + 4 ATP [cytosol] + 4 glutamate [cytosol] + 0.00023742 prot_Q05932 [extracellular] => 10-formyl-THF-glu(5) [cytosol] + 4 ADP [cytosol] + 4 H+ [cytosol] + 4 Pi [cytosol] | several | - | FPGS | -
HMR_7910No1: (No1) | 10-formyl-THF-glu(5) [cytosol] + ATP [cytosol] + glutamate [cytosol] + 0.00023742 prot_Q05932 [extracellular] => 10-formyl-THF-glu(6) [cytosol] + ADP [cytosol] + H+ [cytosol] + Pi [cytosol] | several | - | FPGS | -
HMR_7912No1: (No1) | 10-formyl-THF-glu(6) [cytosol] + ATP [cytosol] + glutamate [cytosol] + 0.00023742 prot_Q05932 [extracellular] => 10-formyl-THF-glu(7) [cytosol] + ADP [cytosol] + H+ [cytosol] + Pi [cytosol] | several | - | FPGS | -
HMR_8108No1: (No1) | 4 ATP [cytosol] + 4 glutamate [cytosol] + THF [cytosol] + 0.00023742 prot_Q05932 [extracellular] => 4 ADP [cytosol] + 4 H+ [cytosol] + pentaglutamyl-folate(THF) [cytosol] + 4 Pi [cytosol] | several | - | FPGS | -
HMR_8109No1: (No1) | ATP [cytosol] + glutamate [cytosol] + pentaglutamyl-folate(THF) [cytosol] + 0.00023742 prot_Q05932 [extracellular] => ADP [cytosol] + H+ [cytosol] + hexaglutamyl-folate(THF) [cytosol] + Pi [cytosol] | several | - | FPGS | -
HMR_8110No1: (No1) | ATP [cytosol] + glutamate [cytosol] + hexaglutamyl-folate(THF) [cytosol] + 0.00023742 prot_Q05932 [extracellular] => ADP [cytosol] + H+ [cytosol] + heptaglutamyl-folate(THF) [cytosol] + Pi [cytosol] | several | - | FPGS | -
arm_HMR_4332_REV: (reversible) (arm) | NAD+ + THF => pmet_HMR_4332_REV | cytosol | - | DHFR2 or DHFR | -
HMR_4332_REVNo1: (reversible) (No1) | 5.4466e-06 prot_Q86XF0 [extracellular] + pmet_HMR_4332_REV [cytosol] => dihydrofolate [cytosol] + H+ [cytosol] + NADH [cytosol] | several | - | DHFR2 | -
arm_HMR_4332: (arm) | dihydrofolate + H+ + NADH => pmet_HMR_4332 | cytosol | - | DHFR2 or DHFR | -
HMR_4332No1: (No1) | pmet_HMR_4332 [cytosol] + 5.4466e-06 prot_Q86XF0 [extracellular] => NAD+ [cytosol] + THF [cytosol] | several | - | DHFR2 | -
arm_HMR_4333_REV: (reversible) (arm) | NADP+ + THF => pmet_HMR_4333_REV | cytosol | - | DHFR2 or DHFR | -
HMR_4333_REVNo1: (reversible) (No1) | 5.4466e-06 prot_Q86XF0 [extracellular] + pmet_HMR_4333_REV [cytosol] => dihydrofolate [cytosol] + H+ [cytosol] + NADPH [cytosol] | several | - | DHFR2 | -
arm_HMR_4333: (arm) | dihydrofolate + H+ + NADPH => pmet_HMR_4333 | cytosol | - | DHFR2 or DHFR | -
HMR_4333No1: (No1) | 5.4466e-06 prot_Q86XF0 [extracellular] + pmet_HMR_4333 [cytosol] => NADP+ [cytosol] + THF [cytosol] | several | - | DHFR2 | -
HMR_4333No2: (No2) | 5.4466e-06 prot_P00374 [extracellular] + pmet_HMR_4333 [cytosol] => NADP+ [cytosol] + THF [cytosol] | several | - | DHFR | -
HMR_8105No1: (No1) | 4 ATP [cytosol] + dihydrofolate [cytosol] + 4 glutamate [cytosol] + 0.00023742 prot_Q05932 [extracellular] => 4 ADP [cytosol] + 4 H+ [cytosol] + pentaglutamyl-folate(DHF) [cytosol] + 4 Pi [cytosol] | several | - | FPGS | -
HMR_8106No1: (No1) | ATP [cytosol] + glutamate [cytosol] + pentaglutamyl-folate(DHF) [cytosol] + 0.00023742 prot_Q05932 [extracellular] => ADP [cytosol] + H+ [cytosol] + hexaglutamyl-folate(DHF) [cytosol] + Pi [cytosol] | several | - | FPGS | -
HMR_8107No1: (No1) | ATP [cytosol] + glutamate [cytosol] + hexaglutamyl-folate(DHF) [cytosol] + 0.00023742 prot_Q05932 [extracellular] => ADP [cytosol] + H+ [cytosol] + heptaglutamyl-folate(DHF) [cytosol] + Pi [cytosol] | several | - | FPGS | -
arm_HMR_4654_REV: (reversible) (arm) | dihydrofolate + NAD+ => pmet_HMR_4654_REV | cytosol | - | DHFR2 or DHFR | -
HMR_4654_REVNo1: (reversible) (No1) | 5.4466e-06 prot_Q86XF0 [extracellular] + pmet_HMR_4654_REV [cytosol] => folate [cytosol] + NADH [cytosol] | several | - | DHFR2 | -
arm_HMR_4654: (arm) | folate + NADH => pmet_HMR_4654 | cytosol | - | DHFR2 or DHFR | -
HMR_4654No1: (No1) | 0.0002572 prot_Q86XF0 [extracellular] + pmet_HMR_4654 [cytosol] => dihydrofolate [cytosol] + NAD+ [cytosol] | several | - | DHFR2 | -
arm_HMR_4655_REV: (reversible) (arm) | dihydrofolate + NADP+ => pmet_HMR_4655_REV | cytosol | - | DHFR2 or DHFR | -
HMR_4655_REVNo1: (reversible) (No1) | 5.4466e-06 prot_Q86XF0 [extracellular] + pmet_HMR_4655_REV [cytosol] => folate [cytosol] + NADPH [cytosol] | several | - | DHFR2 | -
arm_HMR_4655: (arm) | folate + NADPH => pmet_HMR_4655 | cytosol | - | DHFR2 or DHFR | -
HMR_4655No1: (No1) | 5.4466e-06 prot_Q86XF0 [extracellular] + pmet_HMR_4655 [cytosol] => dihydrofolate [cytosol] + NADP+ [cytosol] | several | - | DHFR2 | -
HMR_4655No2: (No2) | 5.4466e-06 prot_P00374 [extracellular] + pmet_HMR_4655 [cytosol] => dihydrofolate [cytosol] + NADP+ [cytosol] | several | - | DHFR | -
HMR_4655_REVNo2: (reversible) (No2) | 5.4466e-06 prot_P00374 [extracellular] + pmet_HMR_4655_REV [cytosol] => folate [cytosol] + NADPH [cytosol] | several | - | DHFR | -
HMR_4654No2: (No2) | 0.0002572 prot_P00374 [extracellular] + pmet_HMR_4654 [cytosol] => dihydrofolate [cytosol] + NAD+ [cytosol] | several | - | DHFR | -
HMR_4654_REVNo2: (reversible) (No2) | 5.4466e-06 prot_P00374 [extracellular] + pmet_HMR_4654_REV [cytosol] => folate [cytosol] + NADH [cytosol] | several | - | DHFR | -
HMR_4333_REVNo2: (reversible) (No2) | 5.4466e-06 prot_P00374 [extracellular] + pmet_HMR_4333_REV [cytosol] => dihydrofolate [cytosol] + H+ [cytosol] + NADPH [cytosol] | several | - | DHFR | -
HMR_4332No2: (No2) | pmet_HMR_4332 [cytosol] + 5.4466e-06 prot_P00374 [extracellular] => NAD+ [cytosol] + THF [cytosol] | several | - | DHFR | -
HMR_4332_REVNo2: (reversible) (No2) | 5.4466e-06 prot_P00374 [extracellular] + pmet_HMR_4332_REV [cytosol] => dihydrofolate [cytosol] + H+ [cytosol] + NADH [cytosol] | several | - | DHFR | -
HMR_8758No1: (No1) | formate [cytosol] + NAD+ [cytosol] + 0.00027778 prot_Q3SY69 [extracellular] => CO2 [cytosol] + NADH [cytosol] | several | - | ALDH1L2 | -
HMR_3925No1: (No1) | dihydrobiopterin [cytosol] + H+ [cytosol] + NADH [cytosol] + 9.9206e-07 prot_P09417 [extracellular] => NAD+ [cytosol] + tetrahydrobiopterin [cytosol] | several | - | QDPR | -
HMR_3925_REVNo1: (reversible) (No1) | NAD+ [cytosol] + tetrahydrobiopterin [cytosol] + 1.3889e-06 prot_P09417 [extracellular] => dihydrobiopterin [cytosol] + H+ [cytosol] + NADH [cytosol] | several | - | QDPR | -

Genes: QDPR, DHFR2, DHFR, ALDH1L2, MTHFD1, MTHFD2, MTHFD1L, MTHFD2L, MTHFR, DLD, GCSH, AMT, GLDC, MTHFS, FPGS, GGH